One subsystem of Aspergillus_flavus_NRRL_21882_GCA_002443195.2-O--171.26115694713243 (zoey-rw/soil_microbe_GEMs), a genome-scale metabolic model of Aspergillus flavus: 4 reactions and 1 gene.
The model file names no subsystems; reactions are grouped by the subsystem or pathway that their identifiers have in BiGG, VMH, KEGG or MetaCyc, so a group may be only a fragment of its pathway.

- acetyl-CoA(4-) + butyrate <-> acetate + butyryl-CoA(4-) in the cytosol. butanoyl-CoA:acetate CoA-transferase (2.8.3.8), no gene assigned.
- butanal + coenzyme A(4-) + NAD(1-) <-> butyryl-CoA(4-) + H+ + NADH(2-) in the cytosol. butanal:NAD+ oxidoreductase (CoA-acylating) (1.2.1.10), no gene assigned.
- (R)-acetoin + H+ + NADH(2-) <-> (R,R)-butane-2,3-diol + NAD(1-) in the cytosol. (R.R)-Butane-2.3-diol:NAD+ oxidoreductase (1.1.1.4), encoded by RAQ41988.1.
- meso-butane-2,3-diol + NAD(1-) <-> (R)-acetoin + H+ + NADH(2-) in the cytosol. (R,R)-Butane-2,3-diol:NAD+ oxidoreductase (EC 1.1.1.4), encoded by RAQ41988.1.

Subsystem: Butanoate metabolism